AGORA2 Campylobacter ureolyticus ACS 301 V Sch3b: Pyruvate metabolism
Organism: Campylobacter ureolyticus ACS 301 V Sch3b
7 reactions and 8 genes.

- Aminoacetaldehyde + H2O + NAD+ ⇌ Glycine + 2 H+ + NADH in the cytosol. aldehyde dehydrogenase (aminoacetaldehyde, nad[c]) (EC 1.2.1.3), encoded by HMPREF9309_RS01120. MetaNetX MNXR27865.
- Acetyl-CoA + Carboxybiotin-carboxyl-carrier protein → Holocarboxylase (biotin covalent bound to Lys residue of apoC) + Malonyl-CoA in the cytosol. Acetyl-CoA:carbon-dioxide ligase (ADP-forming) (EC 6.4.1.2), encoded by HMPREF9309_RS07680 and HMPREF9309_RS01440. MetaNetX MNXR48676.
- Acetate + ATP ⇌ Acetyl phosphate + ADP in the cytosol. acetate kinase (EC 2.7.2.1), encoded by HMPREF9309_RS06290. MetaNetX MNXR390.
- Acetyl-CoA + phosphate ⇌ Acetyl phosphate + CoA in the cytosol. phosphotransacetylase (EC 2.3.1.8), encoded by HMPREF9309_RS06285. MetaNetX MNXR4502.
- H2O + (S)-lactaldehyde + NAD+ → 2 H+ + L-lactate + NADH in the cytosol. Lactaldehyde Dehydrogenase (EC 1.2.1.22), encoded by HMPREF9309_RS04230. Rhea 14280; KEGG R01446; MetaNetX MNXR101018.
- L-malate + NADP+ → CO2 + NADPH + Pyruvate in the cytosol. Malic Enzyme (NADP) (EC 1.1.1.40), encoded by HMPREF9309_RS01240. Rhea 18256; KEGG R00216; MetaNetX MNXR101443.
- Acetyl-CoA + CO2 + Reduced ferredoxin ⇌ CoA + Oxidized ferredoxin + H+ + Pyruvate in the cytosol. Pyruvate-flavodoxin oxidoreductase (EC 1.2.7.-) (EC 1.2.7.1), encoded by HMPREF9309_RS07475. MetaNetX MNXR84837.

Genes: HMPREF9309_RS01120, HMPREF9309_RS07680, HMPREF9309_RS01440, HMPREF9309_RS06290, HMPREF9309_RS04230, HMPREF9309_RS01240, HMPREF9309_RS07475, HMPREF9309_RS06285